Histidine metabolism in an organism or community that the file does not name
Subsystem of bin26.mdl (vicru93/Community-scale-metabolic-modelling-in-AD), a genome-scale metabolic model of an organism or community that the file does not name. It holds 10 reactions and 16 genes.
The model file names no subsystems; reactions are grouped by the subsystem or pathway that their identifiers have in BiGG, VMH, KEGG or MetaCyc, so a group may be only a fragment of its pathway.

1. 5-Amino-2-oxopentanoate:2-oxoglutarate aminotransferase (rxn02320_c0), EC 2.6.1.9
   2-Oxoglutarate + L-histidinol-phosphate <=> L-Glutamate + imidazole acetol-phosphate  (cytosol)
   Genes: bin26.fa_assembly.RAST.CDS.189 and bin26.fa_assembly.RAST.CDS.189_mRNA
   Rhea 23747; KEGG R03243; MetaNetX MNXR95852

2. 1-(5-phospho-D-ribosyl)-ATP:diphosphate phospho-alpha-D-ribosyl-transferase (rxn00789_c0), EC 2.4.2.17
   ATP + PRPP => PPi + H+ + Phosphoribosyl-ATP  (cytosol)
   Genes: (bin26.fa_assembly.RAST.CDS.1421 and bin26.fa_assembly.RAST.CDS.1421_mRNA) or bin26.fa_assembly.RAST.CDS.191
   Rhea 18476; KEGG R01071; MetaNetX MNXR139023, MNXR96132

3. Phosphoribosyl-ATP pyrophosphohydrolase (rxn02834_c0), EC 3.6.1.31
   H2O + Phosphoribosyl-ATP => PPi + 2 H+ + Phosphoribosyl-AMP  (cytosol)
   Genes: bin26.fa_assembly.RAST.CDS.1505
   Rhea 22829, 22831; KEGG R04035; MetaNetX MNXR139237, MNXR103155

4. 1-(5-phospho-D-ribosyl)-AMP 1,6-hydrolase (rxn02835_c0), EC 3.5.4.19
   H2O + Phosphoribosyl-AMP <=> phosphoribosylformiminoaicar-phosphate  (cytosol)
   Genes: bin26.fa_assembly.RAST.CDS.1504_mRNA and bin26.fa_assembly.RAST.CDS.1504 and bin26.fa_assembly.RAST.CDS.1505
   Rhea 20050, 20052; KEGG R04037; MetaNetX MNXR103154

5. N-(5'-Phospho-D-ribosylformimino)-5-amino-1- (5''-phospho-D-ribosyl)-4-imidazolecarboxamide ketol-isomerase (rxn03175_c0), EC 5.3.1.16
   H+ + phosphoribosylformiminoaicar-phosphate => phosphoribulosylformimino-AICAR-phosphate  (cytosol)
   Rhea 15470, 15472; KEGG R04640; MetaNetX MNXR103169

6. Imidazole-glycerol-3-phosphate synthase (rxn03135_c0), EC 4.1.3.-, 2.4.2.-, 4.3.2.10
   L-Glutamine + phosphoribulosylformimino-AICAR-phosphate => L-Glutamate + 2 H+ + D-erythro-imidazol-glycerol-phosphate + AICAR  (cytosol)
   Genes: bin26.fa_assembly.RAST.CDS.1503_mRNA and bin26.fa_assembly.RAST.CDS.1503
   Rhea 24796, 24795; KEGG R04558; MetaNetX MNXR100811

7. D-erythro-1-(Imidazol-4-yl)glycerol 3-phosphate hydro-lyase (rxn02473_c0), EC 4.2.1.19
   D-erythro-imidazol-glycerol-phosphate => H2O + imidazole acetol-phosphate  (cytosol)
   Genes: bin26.fa_assembly.RAST.CDS.188_mRNA and bin26.fa_assembly.RAST.CDS.188
   Rhea 11043, 11041; KEGG R03457; MetaNetX MNXR100813

8. L-Histidinol-phosphate phosphohydrolase (rxn02160_c0), EC 3.1.3.15
   H2O + L-histidinol-phosphate => Phosphate + L-Histidinol  (cytosol)
   Genes: bin26.fa_assembly.RAST.CDS.200_mRNA and bin26.fa_assembly.RAST.CDS.200
   Rhea 14466, 14468; KEGG R03013; MetaNetX MNXR100642

9. L-Histidinol:NAD+ oxidoreductase (rxn02159_c0), EC 1.1.1.23
   NAD + L-Histidinol <=> NADH + H+ + L-Histidinal  (cytosol)
   Genes: bin26.fa_assembly.RAST.CDS.190_mRNA and bin26.fa_assembly.RAST.CDS.190
   Rhea 33800, 33802; KEGG R03012; MetaNetX MNXR107887

10. L-Histidinal:NAD+ oxidoreductase (rxn00863_c0), EC 1.1.1.23
   H2O + NAD + L-Histidinal => NADH + 2 H+ + L-Histidine  (cytosol)
   Genes: bin26.fa_assembly.RAST.CDS.190_mRNA and bin26.fa_assembly.RAST.CDS.190
   Rhea 33806, 33804; KEGG R01163; MetaNetX MNXR106847